Oxidative Phosphorylation in Blattabacterium sp. (Blatta orientalis) str. Tarazona
Subsystem of KBase model GCF_000334405.1, a genome-scale metabolic model of Blattabacterium sp. (Blatta orientalis) str. Tarazona. It holds 4 reactions and 4 genes.
The model file names no subsystems; reactions are grouped by the subsystem or pathway that their identifiers have in BiGG, VMH, KEGG or MetaCyc, so a group may be only a fragment of its pathway.

1. succinate dehyrdogenase
   FADH2 + Ubiquinone-8 -> FAD + H+ + Ubiquinol-8  (cytosol)
   Genes: BLBBOR_RS00780 and BLBBOR_RS00785

2. quinone reductase, EC 1.6.5.2, 1.6.5.3
   NADH + H+ + 2-Demethylmenaquinone 8 -> NAD + 2-Demethylmenaquinol 8  (cytosol)
   Genes: BLBBOR_RS00980

3. NADH dehydrogenase (menaquinone-8 & 0 protons), EC 1.6.5.3
   NADH + H+ + Menaquinone 8 -> NAD + Menaquinol 8  (cytosol)
   Genes: BLBBOR_RS00980

4. cytochrome oxidase bd (menaquinol-8: 2 protons)
   0.5 O2 [cytosol] + 2 H+ [cytosol] + Menaquinol 8 [cytosol] -> H2O [cytosol] + 2 H+ [extracellular space] + Menaquinone 8 [cytosol]
   Genes: BLBBOR_RS00775

Genes: BLBBOR_RS00780, BLBBOR_RS00785, BLBBOR_RS00980, BLBBOR_RS00775